Glycine, serine and threonine metabolism in Lactobacillus helveticus
Subsystem of Lactobacillus helveticus strain MB2-1 (Tjmoutinho/Lactobacillus), a genome-scale metabolic model of Lactobacillus helveticus. It holds 15 reactions and 15 genes.
The model file names no subsystems; reactions are grouped by the subsystem or pathway that their identifiers have in BiGG, VMH, KEGG or MetaCyc, so a group may be only a fragment of its pathway.

- ATP + L-Aspartate ⇌ ADP + 4-Phospho-L-aspartate in the cytosol. ATP:L-aspartate 4-phosphotransferase (EC 2.7.2.4), encoded by 1587_._23_._peg_._974.
- NADPH + H+ + 4-Phospho-L-aspartate → NADP + Phosphate + L-Aspartate4-semialdehyde in the cytosol. L-Aspartate-4-semialdehyde:NADP+ oxidoreductase (phosphorylating) (EC 1.2.1.11), encoded by (1587_._23_._peg_._982 or 1587_._23_._peg_._983 or 1587_._23_._peg_._984) or (1587_._23_._peg_._982 or 1587_._23_._peg_._983 or 1587_._23_._peg_._984).
- ATP + Glycerate ⇌ ADP + H+ + 3-Phosphoglycerate in the cytosol. ATP:(R)-glycerate 3-phosphotransferase (EC 2.7.1.31), encoded by 1587_._23_._peg_._794 or 1587_._23_._peg_._1239.
- NAD + 3-Phosphoglycerate ⇌ NADH + H+ + 3-Phosphonooxypyruvate in the cytosol. 3-Phospho-D-glycerate:NAD+ 2-oxidoreductase (EC 1.1.1.95), encoded by 1587_._23_._peg_._1800.
- 2-Oxoglutarate + phosphoserine ⇌ L-Glutamate + 3-Phosphonooxypyruvate in the cytosol. 3-Phosphoserine:2-oxoglutarate aminotransferase (EC 2.6.1.52), encoded by 1587_._23_._peg_._1801.
- H2O + Glycine + 5-10-Methylenetetrahydrofolate ⇌ L-Serine + Tetrahydrofolate in the cytosol. 5,10-Methylenetetrahydrofolate:glycine hydroxymethyltransferase (EC 2.1.2.1), encoded by 1587_._23_._peg_._269.
- L-Serine → NH3 + Pyruvate in the cytosol. L-serine ammonia-lyase (EC 4.2.1.13, 4.3.1.17, 4.3.1.19), encoded by 1587_._23_._peg_._1806 and 1587_._23_._peg_._1808.
- L-Serine + H+ + H2S ⇌ H2O + L-Cysteine in the cytosol. L-serine hydro-lyase (adding hydrogen sulfide, L-cysteine-forming) (EC 4.2.1.22), encoded by 1587_._23_._peg_._2275.
- NADP + Glycerate ⇌ NADPH + H+ + Hydroxypyruvate in the cytosol. D-Glycerate:NADP+ 2-oxidoreductase (EC 1.1.1.79, 1.1.1.81), encoded by 1587_._23_._peg_._1169 or 1587_._23_._peg_._1169.
- NAD + Glycerate ⇌ NADH + H+ + Hydroxypyruvate in the cytosol. D-Glycerate:NAD+ 2-oxidoreductase (EC 1.1.1.26, 1.1.1.29, 1.1.1.81), encoded by 1587_._23_._peg_._1169 or 1587_._23_._peg_._1169 or 1587_._23_._peg_._1169.
- NADP + Choline ⇌ NADPH + H+ + Betaine aldehyde in the cytosol. rxn12191 (EC 1.1.1.-, 1.1.1.1), encoded by 1587_._23_._peg_._503.
- NAD + Choline ⇌ NADH + H+ + Betaine aldehyde in the cytosol. choline dehydrogenase (EC 1.1.1.1), encoded by 1587_._23_._peg_._503.
- H2O + Cystathionine → NH3 + L-Cysteine + 2-Oxobutyrate in the cytosol. L-cystathionine cysteine-lyase (deaminating; 2-oxobutanoate-forming) (EC 4.4.1.1), encoded by 1587_._23_._peg_._2274.
- NAD + 1-Aminopropan-2-ol → NADH + H+ + Aminoacetone in the cytosol. (R)-1-Aminopropan-2-ol:NAD+ oxidoreductase (EC 1.1.1.75), no gene assigned.
- H2O + O2 + Aminoacetone → NH3 + H2O2 + 2-Oxopropanal in the cytosol. Aminoacetone:oxygen oxidoreductase(deaminating)(flavin-containing) (EC 1.4.3.21, 1.4.3.4), no gene assigned.